Purine and Pyrimidine Biosynthesis in an organism or community that the file does not name
Subsystem of SRR9206026.asm1 (Gibbons-Lab/2021_microbiome_course_data), a genome-scale metabolic model of an organism or community that the file does not name. It holds 28 reactions and 30 genes.
The model file names no subsystems; reactions are grouped by the subsystem or pathway that their identifiers have in BiGG, VMH, KEGG or MetaCyc, so a group may be only a fragment of its pathway.

1. Adenylosuccinate synthase, EC 6.3.4.4
   L-Aspartate + GTP + IMP → N6-(1,2-Dicarboxyethyl)-AMP + GDP + 2 H+ + Phosphate  (cytosol)
   Genes: k141_92_16

2. Adenylsuccinate lyase, EC 4.3.2.2
   N6-(1,2-Dicarboxyethyl)-AMP ⇌ AMP + Fumarate  (cytosol)
   Genes: k141_41_35

3. Adenylosuccinate lyase, EC 4.3.2.2
   (S)-2-[5-Amino-1-(5-phospho-D-ribosyl)imidazole-4-carboxamido]succinate ⇌ 5-Amino-1-(5-Phospho-D-ribosyl)imidazole-4-carboxamide + Fumarate  (cytosol)
   Genes: k141_41_35

4. Phosphoribosylaminoimidazolecarboxamide formyltransferase, EC 2.1.2.3
   10-Formyltetrahydrofolate + 5-Amino-1-(5-Phospho-D-ribosyl)imidazole-4-carboxamide ⇌ 5-Formamido-1-(5-phospho-D-ribosyl)imidazole-4-carboxamide + 5,6,7,8-Tetrahydrofolate  (cytosol)
   Genes: k141_125_230 or k141_66_11

5. IMP cyclohydrolase, EC 2.1.2.3, 3.5.4.10
   H2O + IMP ⇌ 5-Formamido-1-(5-phospho-D-ribosyl)imidazole-4-carboxamide  (cytosol)
   Genes: k141_125_230 or k141_66_11

6. Phosphoribosylglycinamide formyltransferase, EC 2.1.2.2
   10-Formyltetrahydrofolate + N1-(5-Phospho-D-ribosyl)glycinamide ⇌ N2-Formyl-N1-(5-phospho-D-ribosyl)glycinamide + H+ + 5,6,7,8-Tetrahydrofolate  (cytosol)
   Genes: k141_131_139 or k141_17_18 or k141_42_119 or k141_61_209

7. Phosphoribosylformylglycinamidine synthase, EC 6.3.5.3
   ATP + N2-Formyl-N1-(5-phospho-D-ribosyl)glycinamide + L-Glutamine + H2O → ADP + 2-(Formamido)-N1-(5-phospho-D-ribosyl)acetamidine + L-Glutamate + 2 H+ + Phosphate  (cytosol)
   Genes: k141_94_35

8. Phosphoribosylaminoimidazole synthase, EC 6.3.3.1
   ATP + 2-(Formamido)-N1-(5-phospho-D-ribosyl)acetamidine → ADP + 5-amino-1-(5-phospho-D-ribosyl)imidazole + H+ + Phosphate  (cytosol)
   Genes: k141_17_18

9. Phosphoribosylaminoimidazole carboxylase, EC 6.3.4.18
   5-amino-1-(5-phospho-D-ribosyl)imidazole + ATP + Bicarbonate → 5-phosphoribosyl-5-carboxyaminoimidazole + ADP + H+ + Phosphate  (cytosol)
   Genes: k141_61_209 or k141_71_103

10. Phosphoribosylaminoimidazole carboxylase (mutase rxn), EC 5.4.99.18
   5-amino-1-(5-phospho-D-ribosyl)imidazole-4-carboxylate ⇌ 5-phosphoribosyl-5-carboxyaminoimidazole  (cytosol)
   Genes: k141_71_103

11. Fumarate dependent DHORD, EC 1.3.98.1
   (S)-Dihydroorotate + Fumarate → Orotate + Succinate  (cytosol)
   Genes: k141_17_316 or k141_51_20

12. Orotate phosphoribosyltransferase, EC 2.4.2.10
   Orotidine 5'-phosphate + Diphosphate ⇌ Orotate + 5-Phospho-alpha-D-ribose 1-diphosphate  (cytosol)
   Genes: k141_126_81

13. Glutamine phosphoribosyldiphosphate amidotransferase, EC 2.4.2.14
   L-Glutamine + H2O + 5-Phospho-alpha-D-ribose 1-diphosphate → L-Glutamate + Diphosphate + 5-Phospho-beta-D-ribosylamine  (cytosol)
   Genes: k141_125_190 or k141_24_134

14. Phosphoribosylglycinamide synthase, EC 6.3.4.13
   ATP + Glycine + 5-Phospho-beta-D-ribosylamine ⇌ ADP + N1-(5-Phospho-D-ribosyl)glycinamide + H+ + Phosphate  (cytosol)
   Genes: k141_17_18

15. GAR transformylase-T, EC 2.1.2.-
   ATP + Formate + N1-(5-Phospho-D-ribosyl)glycinamide → ADP + N2-Formyl-N1-(5-phospho-D-ribosyl)glycinamide + H+ + Phosphate  (cytosol)
   Genes: k141_42_119 or k141_61_209

16. Aspartate carbamoyltransferase, EC 2.1.3.2
   L-Aspartate + Carbamoyl phosphate → N-Carbamoyl-L-aspartate + H+ + Phosphate  (cytosol)
   Genes: k141_125_188 or k141_61_177 or (k141_102_193 and k141_61_177)

17. Dihydroorotase, EC 3.5.2.3
   (S)-Dihydroorotate + H2O ⇌ N-Carbamoyl-L-aspartate + H+  (cytosol)
   Genes: k141_102_193 or k141_125_188 or k141_126_221

18. CTP synthase (glutamine), EC 6.3.4.2
   ATP + L-Glutamine + H2O + UTP → ADP + CTP + L-Glutamate + 2 H+ + Phosphate  (cytosol)
   Genes: k141_125_132

19. Dihydoorotic acid dehydrogenase (quinone8)
   (S)-Dihydroorotate + Ubiquinone-8 → Orotate + Ubiquinol-8  (cytosol)
   Genes: k141_17_315 or (k141_17_315 and k141_17_316)

20. Dihydroorotic acid (menaquinone-8)
   (S)-Dihydroorotate + Menaquinone 8 → Menaquinol 8 + Orotate  (cytosol)
   Genes: k141_17_315 and k141_17_316

21. Dihydoorotic acid dehydrogenase  irreversible, EC 1.3.99.11
   (S)-Dihydroorotate + O2 → Hydrogen peroxide + Orotate  (cytosol)
   Genes: k141_17_316 or (k141_17_315 and k141_17_316)

22. IMP dehydrogenase, EC 1.1.1.205
   H2O + IMP + NAD+ → H+ + NADH + Xanthosine 5'-phosphate  (cytosol)
   Genes: k141_41_21

23. GMP synthase, EC 6.3.5.2
   ATP + Ammonium + Xanthosine 5'-phosphate → AMP + GMP + 2 H+ + Diphosphate  (cytosol)
   Genes: k141_46_21 or k141_95_95

24. Guanylate kinase  GMPdATP, EC 2.7.4.8
   DATP + GMP ⇌ DADP + GDP  (cytosol)
   Genes: k141_18_38

25. GMP synthase, EC 6.3.5.2
   ATP + L-Glutamine + H2O + Xanthosine 5'-phosphate → AMP + L-Glutamate + GMP + 2 H+ + Diphosphate  (cytosol)
   Genes: k141_46_21 or k141_95_95

26. Orotidine-5'-phosphate decarboxylase, EC 4.1.1.23
   H+ + Orotidine 5'-phosphate → CO2 + UMP  (cytosol)
   Genes: k141_97_4

27. Phosphoribosylaminoimidazolesuccinocarboxamide synthase, EC 6.3.2.6
   5-amino-1-(5-phospho-D-ribosyl)imidazole-4-carboxylate + L-Aspartate + ATP → (S)-2-[5-Amino-1-(5-phospho-D-ribosyl)imidazole-4-carboxamido]succinate + ADP + H+ + Phosphate  (cytosol)
   Genes: k141_95_123

28. YUMP synthetase
   Alpha-D-Ribose 5-phosphate + Uracil ⇌ H2O + Pseudouridine 5 phosphate  (cytosol)
   Genes: k141_17_62 or (k141_126_102 and k141_41_36)

Genes: k141_41_35, k141_92_16, k141_125_230, k141_66_11, k141_61_209, k141_71_103, k141_125_188, k141_61_177, k141_102_193, k141_125_132, k141_17_315, k141_17_316, k141_51_20, k141_126_221, k141_131_139, k141_17_18, k141_42_119, k141_18_38, k141_125_190, k141_24_134, k141_46_21, k141_95_95, k141_41_21, k141_97_4, k141_126_81, k141_95_123, k141_94_35, k141_17_62, k141_126_102, k141_41_36